Tropane, piperidine and pyridine alkaloid biosynthesis in Leuconostoc mesenteroides subsp. mesenteroides (strain ATCC 8293 / NCDO 523)
Subsystem of Path2Models BMID000000141913, a genome-scale metabolic model of Leuconostoc mesenteroides subsp. mesenteroides (strain ATCC 8293 / NCDO 523). It holds 2 reactions and 1 gene.
The model assigns no subsystems; reactions are grouped by the KEGG pathway of their KEGG reaction, so a group may be only a fragment of its pathway. Arrows are two-way because the pipeline did not curate directions.

- 2-oxoglutarate + L-phenylalanine <-> keto-phenylpyruvate + L-glutamate in the intracellular. L-Phenylalanine:2-oxoglutarate aminotransferase (EC 2.6.1.1, 2.6.1.24, 2.6.1.42, 2.6.1.5, 2.6.1.57, 2.6.1.58, 2.6.1.60, 2.6.1.7, 2.6.1.9), encoded by hisC.
- pyruvate + L-phenylalanine <-> keto-phenylpyruvate + L-alanine zwitterion in the intracellular. L-phenylalanine:pyruvate aminotransferase (EC 2.6.1.58), encoded by hisC.